Citrate cycle (TCA cycle) - Xanthomonas citri subsp. citri UI6
KEGG pathway xcj00020
Organism: Xanthomonas citri subsp. citri UI6 (Prokaryotes > Bacteria > other Gammaproteobacteria > Xanthomonas)
Genes are placed on KEGG's reference pathway by orthology. The organism may not use every step.
Class: Metabolism > Carbohydrate metabolism

The citrate cycle (TCA cycle, Krebs cycle) is an important aerobic pathway for the final steps of the oxidation of carbohydrates and fatty acids. The cycle starts with acetyl-CoA, the activated form of acetate, derived from glycolysis and pyruvate oxidation for carbohydrates and from beta oxidation of fatty acids. The two-carbon acetyl group in acetyl-CoA is transferred to the four-carbon compound of oxaloacetate to form the six-carbon compound of citrate. In a series of reactions two carbons in citrate are oxidized to CO2 and the reaction pathway supplies NADH for use in the oxidative phosphorylation and other metabolic processes. The pathway also supplies important precursor metabolites including 2-oxoglutarate. At the end of the cycle the remaining four-carbon part is transformed back to oxaloacetate. According to the genome sequence data, many organisms seem to lack genes for the full cycle, but contain genes for specific segments.

## Citrate cycle (TCA cycle, Krebs cycle) (module M00009, complete in this genome)
1. Acetyl-CoA + Oxaloacetate <=> Citrate. Citrate + CoA <=> Acetyl-CoA + H2O + Oxaloacetate (R00351, EC 2.3.3.1, 2.3.3.5). Catalysed by citrate synthase: J158_03551; 2-methylcitrate synthase: J158_01269.
2. Citrate <=> Isocitrate. Citrate <=> cis-Aconitate + H2O (R01325, EC 4.2.1.3). Catalysed by aconitate hydratase 2 / 2-methylisocitrate dehydratase: J158_02029; aconitate hydratase A / 2-methylisocitrate dehydratase: J158_02026. Then: Isocitrate <=> cis-Aconitate + H2O (R01900, EC 4.2.1.3). Catalysed by aconitate hydratase 2 / 2-methylisocitrate dehydratase: J158_02029; aconitate hydratase A / 2-methylisocitrate dehydratase: J158_02026. Alternatively: Citrate <=> Isocitrate (R01324, EC 4.2.1.3). Catalysed by aconitate hydratase 2 / 2-methylisocitrate dehydratase: J158_02029; aconitate hydratase A / 2-methylisocitrate dehydratase: J158_02026.
3. Isocitrate => 2-Oxoglutarate. Isocitrate + NADP+ <=> Oxalosuccinate + NADPH + H+ (R01899, EC 1.1.1.42). Catalysed by isocitrate dehydrogenase: J158_03989. Then: Oxalosuccinate <=> 2-Oxoglutarate + CO2 (R00268, EC 1.1.1.42). Catalysed by isocitrate dehydrogenase: J158_03989. Alternatively: Isocitrate + NADP+ <=> 2-Oxoglutarate + CO2 + NADPH + H+ (R00267, EC 1.1.1.42). Catalysed by isocitrate dehydrogenase: J158_03989. Alternatively: Isocitrate + NAD+ <=> 2-Oxoglutarate + CO2 + NADH + H+ (R00709, EC 1.1.1.41). Catalysed by isocitrate dehydrogenase (NAD+): J158_01170.
4. 2-Oxoglutarate + Enzyme N6-(lipoyl)lysine => [Dihydrolipoyllysine-residue succinyltransferase] S-succinyldihydrolipoyllysine. 2-Oxoglutarate + Thiamin diphosphate <=> 3-Carboxy-1-hydroxypropyl-ThPP + CO2 (R00621, EC 1.2.4.2). Catalysed by 2-oxoglutarate dehydrogenase E1 component: J158_01683. Then: 3-Carboxy-1-hydroxypropyl-ThPP + Enzyme N6-(lipoyl)lysine <=> [Dihydrolipoyllysine-residue succinyltransferase] S-succinyldihydrolipoyllysine + Thiamin diphosphate (R03316, EC 1.2.4.2). Catalysed by 2-oxoglutarate dehydrogenase E1 component: J158_01683. Alternatively: 2-Oxoglutarate + Enzyme N6-(lipoyl)lysine <=> [Dihydrolipoyllysine-residue succinyltransferase] S-succinyldihydrolipoyllysine + CO2 (R01700, EC 1.2.4.2). Catalysed by 2-oxoglutarate dehydrogenase E1 component: J158_01683.
5. [Dihydrolipoyllysine-residue succinyltransferase] S-succinyldihydrolipoyllysine <=> Succinyl-CoA + Enzyme N6-(dihydrolipoyl)lysine. Succinyl-CoA + Enzyme N6-(dihydrolipoyl)lysine <=> CoA + [Dihydrolipoyllysine-residue succinyltransferase] S-succinyldihydrolipoyllysine (R02570, EC 2.3.1.61). Catalysed by 2-oxoglutarate dehydrogenase E2 component (dihydrolipoamide succinyltransferase): J158_01682.
6. Enzyme N6-(dihydrolipoyl)lysine <=> Enzyme N6-(lipoyl)lysine. Enzyme N6-(dihydrolipoyl)lysine + NAD+ <=> Enzyme N6-(lipoyl)lysine + NADH + H+ (R07618, EC 1.8.1.4). Catalysed by dihydrolipoyl dehydrogenase: J158_01681, J158_03820.
7. Succinyl-CoA <=> Succinate. ATP + Succinate + CoA <=> ADP + Orthophosphate + Succinyl-CoA (R00405, EC 6.2.1.5). Catalysed by succinyl-CoA synthetase alpha subunit: J158_03400; succinyl-CoA synthetase beta subunit: J158_03401.
8. Succinate <=> Fumarate. Quinone + Succinate <=> Hydroquinone + Fumarate (R02164, EC 1.3.5.1). Catalysed by succinate dehydrogenase flavoprotein subunit: J158_02225; succinate dehydrogenase iron-sulfur subunit: J158_02227; succinate dehydrogenase cytochrome b subunit: J158_02223; succinate dehydrogenase membrane anchor subunit: J158_02224.
9. Fumarate <=> (S)-Malate. (S)-Malate <=> Fumarate + H2O (R01082, EC 4.2.1.2). Catalysed by fumarate hydratase, class I: J158_01603; fumarate hydratase, class II: J158_01690.
10. (S)-Malate <=> Oxaloacetate. (S)-Malate + NAD+ <=> Oxaloacetate + NADH + H+ (R00342, EC 1.1.1.37). Catalysed by malate dehydrogenase: J158_01130.

## Pyruvate oxidation, pyruvate => acetyl-CoA (module M00307, complete in this genome)
1. Pyruvate + Thiamin diphosphate => 2-(alpha-Hydroxyethyl)thiamine diphosphate. Pyruvate + Thiamin diphosphate <=> 2-(alpha-Hydroxyethyl)thiamine diphosphate + CO2 (R00014, EC 1.2.4.1). Catalysed by pyruvate dehydrogenase E1 component: J158_00695.
2. 2-(alpha-Hydroxyethyl)thiamine diphosphate + Enzyme N6-(lipoyl)lysine <=> [Dihydrolipoyllysine-residue acetyltransferase] S-acetyldihydrolipoyllysine + Thiamin diphosphate (R03270, EC 1.2.4.1). Catalysed by pyruvate dehydrogenase E1 component: J158_00695.
3. [Dihydrolipoyllysine-residue acetyltransferase] S-acetyldihydrolipoyllysine <=> Acetyl-CoA + Enzyme N6-(dihydrolipoyl)lysine. Acetyl-CoA + Enzyme N6-(dihydrolipoyl)lysine <=> CoA + [Dihydrolipoyllysine-residue acetyltransferase] S-acetyldihydrolipoyllysine (R02569, EC 2.3.1.12). Catalysed by pyruvate dehydrogenase E2 component (dihydrolipoyllysine-residue acetyltransferase): J158_03822.
- Alternative to steps 1-3: Pyruvate => Acetyl-CoA. Pyruvate + CoA + NAD+ <=> Acetyl-CoA + CO2 + NADH + H+ (R00209, EC 1.2.1.104). Catalysed by pyruvate dehydrogenase E1 component: J158_00695; dihydrolipoyl dehydrogenase: J158_01681, J158_03820; pyruvate dehydrogenase E2 component (dihydrolipoyllysine-residue acetyltransferase): J158_03822.
4. Enzyme N6-(dihydrolipoyl)lysine <=> Enzyme N6-(lipoyl)lysine. Reaction R07618 (J158_01681, J158_03820), as in step 6 of module M00009.

## Modules complete in this genome
- Citrate cycle, first carbon oxidation, oxaloacetate => 2-oxoglutarate (M00010)
- Citrate cycle, second carbon oxidation, 2-oxoglutarate => oxaloacetate (M00011)
- Citrate cycle (TCA cycle, Krebs cycle) (M00009)
- Pyruvate oxidation, pyruvate => acetyl-CoA (M00307)
- Methylcitrate cycle (M00982)
